iEC1364_W_unique_geranyl (ivanmm25/FLYCOP_tools): penicillin breakdown
Organism: an organism or community that the file does not name
3 reactions and 5 genes.
The model file names no subsystems; reactions are grouped by the subsystem or pathway that their identifiers have in BiGG, VMH, KEGG or MetaCyc, so a group may be only a fragment of its pathway.

- Penicillin G [extracellular space] <-> Penicillin G [periplasm]. Penicillin transport via outer membrane porin, encoded by ECW_m0355 or ECW_m1039 or ECW_m1509 or ECW_m2416.
- H2O + Penicillin G <-> 6 Aminopenicillanic acid + Phenylacetic acid in the periplasm. Penicillin Amidase (EC 3.5.1.11), encoded by ECW_m4700.
- 6 Aminopenicillanic acid [extracellular space] <-> 6 Aminopenicillanic acid [periplasm]. 6 aminopenicillanic acid transport via outer membrane porin, encoded by ECW_m0355 or ECW_m1039 or ECW_m1509 or ECW_m2416.